Transport, periplasmatic in Escherichia coli 2853500 (part 5 of 6)
Subsystem of AGORA2 Escherichia coli 2853500, a genome-scale metabolic model of Escherichia coli 2853500, version 2.01. It holds 1160 reactions.

reaction | equation | compartment | EC | gene rule | PMID
MQN8tex: Menaquinone 8 diffusion extracellular to periplasm | Menaquinone 8 [extracellular space] <-> Menaquinone 8 [periplasm] | several | - | - | -
MN2tex: Mn2+ diffusion extracellular to periplasm | Mn2+ [extracellular space] <-> Mn2+ [periplasm] | several | - | - | -
MNt2pp: manganese transport in via proton symport, periplasmatic | proton [periplasm] + Mn2+ [periplasm] -> proton [cytosol] + Mn2+ [cytosol] | several | - | - | -
MNLtex: D-Mannitol diffusion extracellular to periplasm | D-Mannitol [extracellular space] <-> D-Mannitol [periplasm] | several | - | - | -
MNLptspp: mannitol transport via PEP:Pyr PTS, periplasmatic | D-Mannitol [periplasm] + Phosphoenolpyruvate [cytosol] -> D-Mannitol 1-phosphate [cytosol] + Pyruvate [cytosol] | several | - | - | -
MOPStex: 3-(n-Morpholino)Propanesulfonic Acid diffusion extracellular to periplasm | 3-(n-Morpholino)Propanesulfonic Acid [extracellular space] <-> 3-(n-Morpholino)Propanesulfonic Acid [periplasm] | several | - | - | -
MOPSabcpp: MOPS transport via ABC system, periplasmatic | ATP [cytosol] + Water [cytosol] + 3-(n-Morpholino)Propanesulfonic Acid [periplasm] -> ADP [cytosol] + proton [cytosol] + 3-(n-Morpholino)Propanesulfonic Acid [cytosol] + hydrogenphosphate [cytosol] | several | - | - | -
MQN7tepp: Menaquinone 7 secretion, periplasmatic | Menaquinone 7 [cytosol] -> Menaquinone 7 [periplasm] | several | - | - | -
MQN7tex: Menaquinone 7 diffusion extracellular to periplasm | Menaquinone 7 [extracellular space] <-> Menaquinone 7 [periplasm] | several | - | - | -
MRPHN_3GLCtex: Morphine 3-Glucuronide diffusion extracellular to periplasm | Morphine 3-Glucuronide [extracellular space] <-> Morphine 3-Glucuronide [periplasm] | several | - | - | -
MRPHN_3GLCt2pp: Glucuronate transport in via proton symport Morphine 3-Glucuronide, periplasmatic | proton [periplasm] + Morphine 3-Glucuronide [periplasm] -> proton [cytosol] + Morphine 3-Glucuronide [cytosol] | several | - | - | -
MRPHN_6GLCtex: Morphine 6-Glucuronide diffusion extracellular to periplasm | Morphine 6-Glucuronide [extracellular space] <-> Morphine 6-Glucuronide [periplasm] | several | - | - | -
MRPHN_6GLCt2pp: Glucuronate transport in via proton symport Morphine 6-Glucuronide, periplasmatic | proton [periplasm] + Morphine 6-Glucuronide [periplasm] -> proton [cytosol] + Morphine 6-Glucuronide [cytosol] | several | - | - | -
MRPHNtepp: beta-glucuronidase reaction product export Morphine, periplasmatic | Morphine [cytosol] -> Morphine [periplasm] | several | - | - | -
MRPHNtex: Morphine diffusion extracellular to periplasm | Morphine [extracellular space] <-> Morphine [periplasm] | several | - | - | -
MSO3tex: methanesulfonate diffusion extracellular to periplasm | methanesulfonate [extracellular space] <-> methanesulfonate [periplasm] | several | - | - | -
MSO3abcpp: methanesulfonate transport via ABC system (periplasm), periplasmatic | ATP [cytosol] + Water [cytosol] + methanesulfonate [periplasm] -> ADP [cytosol] + proton [cytosol] + methanesulfonate [cytosol] + hydrogenphosphate [cytosol] | several | - | - | -
MTHFTepp: Transport of Thf, Extracellular , periplasmatic | 5-Methyltetrahydrofolate [cytosol] -> 5-Methyltetrahydrofolate [periplasm] | several | - | - | -
MTZ_GLCtex: Metronidazole Beta-D-Glucuronide diffusion extracellular to periplasm | Metronidazole Beta-D-Glucuronide [extracellular space] <-> Metronidazole Beta-D-Glucuronide [periplasm] | several | - | - | -
MTZ_GLCt2pp: Glucuronate transport in via proton symport Metronidazole Beta-D-Glucuronide, periplasmatic | proton [periplasm] + Metronidazole Beta-D-Glucuronide [periplasm] -> proton [cytosol] + Metronidazole Beta-D-Glucuronide [cytosol] | several | - | - | -
MTZtepp: beta-glucuronidase reaction product export Metronidazole, periplasmatic | Metronidazole [cytosol] -> Metronidazole [periplasm] | several | - | - | -
MTZtex: Metronidazole diffusion extracellular to periplasm | Metronidazole [extracellular space] <-> Metronidazole [periplasm] | several | - | - | -
NA1tex: Sodium diffusion extracellular to periplasm | Sodium [extracellular space] <-> Sodium [periplasm] | several | - | - | -
NACt2rpp: Nicotinic acid transport by proton symport reversible, periplasmatic | proton [cytosol] + Nicotinate [cytosol] <-> proton [periplasm] + Nicotinate [periplasm] | several | - | - | -
NACtex: Nicotinate diffusion extracellular to periplasm | Nicotinate [extracellular space] <-> Nicotinate [periplasm] | several | - | - | -
NAt3_1pp: Sodium Proton Antiporter (H:Na Is 1:1), periplasmatic | proton [periplasm] + Sodium [cytosol] <-> proton [cytosol] + Sodium [periplasm] | several | - | - | -
NCAMt2rpp: Nicotinamide transport by proton symport reversible, periplasmatic | proton [cytosol] + Nicotinamide [cytosol] <-> proton [periplasm] + Nicotinamide [periplasm] | several | - | - | -
NCAMtex: Nicotinamide diffusion extracellular to periplasm | Nicotinamide [extracellular space] <-> Nicotinamide [periplasm] | several | - | - | -
NCHLPHNCLtex: Nitrosochloramphenicol diffusion extracellular to periplasm | Nitrosochloramphenicol [extracellular space] <-> Nitrosochloramphenicol [periplasm] | several | - | - | -
NH4tbpp: Transport of Ammonium ion, periplasmatic | Ammonium [periplasm] <-> Ammonium [cytosol] | several | - | - | -
NH4tex: Ammonium diffusion extracellular to periplasm | Ammonium [extracellular space] <-> Ammonium [periplasm] | several | - | - | -
NMNtex: NMN diffusion extracellular to periplasm | NMN [extracellular space] <-> NMN [periplasm] | several | - | - | -
NMNPpp: NMN permease, periplasmatic | NMN [periplasm] -> NMN [cytosol] | several | - | - | -
NO2tex: Nitrite diffusion extracellular to periplasm | Nitrite [extracellular space] <-> Nitrite [periplasm] | several | - | - | -
NO2t2pp: nitrite transport in via proton symport, irreversible, periplasmatic | proton [periplasm] + Nitrite [periplasm] -> proton [cytosol] + Nitrite [cytosol] | several | - | - | -
NO3t7pp: nitrate transport in via nitrite antiport, periplasmatic | Nitrite [cytosol] + Nitrate [periplasm] -> Nitrite [periplasm] + Nitrate [cytosol] | several | - | - | -
NO3tex: Nitrate diffusion extracellular to periplasm | Nitrate [extracellular space] <-> Nitrate [periplasm] | several | - | - | -
NO3abcpp: nitrate transport via ABC system, periplasmatic | ATP [cytosol] + Water [cytosol] + Nitrate [periplasm] -> ADP [cytosol] + proton [cytosol] + Nitrate [cytosol] + hydrogenphosphate [cytosol] | several | 3.6.3.26 | - | -
NO3t2pp: nitrate transport in via proton symport, periplasmatic | proton [periplasm] + Nitrate [periplasm] -> proton [cytosol] + Nitrate [cytosol] | several | - | - | -
NSLDP_M5_GLCtex: Nisoldipine (M5) Glucuronide diffusion extracellular to periplasm | Nisoldipine (M5) Glucuronide [extracellular space] <-> Nisoldipine (M5) Glucuronide [periplasm] | several | - | - | -
NSLDP_M5_GLCt2pp: Glucuronate transport in via proton symport Nisoldipine (M5) Glucuronide, periplasmatic | proton [periplasm] + Nisoldipine (M5) Glucuronide [periplasm] -> proton [cytosol] + Nisoldipine (M5) Glucuronide [cytosol] | several | - | - | -
NSLDP_M5tepp: beta-glucuronidase reaction product export Nisoldipine (M5), periplasmatic | Nisoldipine (M5) [cytosol] -> Nisoldipine (M5) [periplasm] | several | - | - | -
NSLDP_M5tex: Nisoldipine (M5) diffusion extracellular to periplasm | Nisoldipine (M5) [extracellular space] <-> Nisoldipine (M5) [periplasm] | several | - | - | -
NVERP_GLCtex: Norverapamil Glucuronide diffusion extracellular to periplasm | Norverapamil Glucuronide [extracellular space] <-> Norverapamil Glucuronide [periplasm] | several | - | - | -
NVERP_GLCt2pp: Glucuronate transport in via proton symport Norverapamil Glucuronide, periplasmatic | proton [periplasm] + Norverapamil Glucuronide [periplasm] -> proton [cytosol] + Norverapamil Glucuronide [cytosol] | several | - | - | -
NVERPtex: Norverapamil diffusion extracellular to periplasm | Norverapamil [extracellular space] <-> Norverapamil [periplasm] | several | - | - | -
NZPtex: Nitrazepam, Benzalin, Neozepam diffusion extracellular to periplasm | Nitrazepam, Benzalin, Neozepam [extracellular space] <-> Nitrazepam, Benzalin, Neozepam [periplasm] | several | - | - | -
N_OH_PHTN_GLCtex: N-Hydroxylated Phenacetin Glucuronide diffusion extracellular to periplasm | N-Hydroxylated Phenacetin Glucuronide [extracellular space] <-> N-Hydroxylated Phenacetin Glucuronide [periplasm] | several | - | - | -
N_OH_PHTN_GLCt2pp: Glucuronate transport in via proton symport N-Hydroxylated Phenacetin Glucuronide, periplasmatic | N-Hydroxylated Phenacetin Glucuronide [periplasm] + proton [periplasm] -> N-Hydroxylated Phenacetin Glucuronide [cytosol] + proton [cytosol] | several | - | - | -
N_OH_PHTNtepp: beta-glucuronidase reaction product export N-Hydroxylated Phenacetin, periplasmatic | N-Hydroxylated Phenacetin [cytosol] -> N-Hydroxylated Phenacetin [periplasm] | several | - | - | -
N_OH_PHTNtex: N-Hydroxylated Phenacetin diffusion extracellular to periplasm | N-Hydroxylated Phenacetin [extracellular space] <-> N-Hydroxylated Phenacetin [periplasm] | several | - | - | -
O2t5ipp: O2 transport in via diffusion, periplasmatic | O2 [periplasm] -> O2 [cytosol] | several | - | - | -
O2tex: O2 diffusion extracellular to periplasm | O2 [extracellular space] <-> O2 [periplasm] | several | - | - | -
OCDCAtex: octadecanoate (n-C18:0) diffusion extracellular to periplasm | octadecanoate (n-C18:0) [extracellular space] <-> octadecanoate (n-C18:0) [periplasm] | several | - | - | -
OCDCAt2pp: Octadecanoate transport via proton symport, periplasmatic | proton [periplasm] + octadecanoate (n-C18:0) [periplasm] -> proton [cytosol] + octadecanoate (n-C18:0) [cytosol] | several | - | - | -
ODSM_EGLTMN_GLCtex: O-Desmethylepigalantamine Glucuronide diffusion extracellular to periplasm | O-Desmethylepigalantamine Glucuronide [extracellular space] <-> O-Desmethylepigalantamine Glucuronide [periplasm] | several | - | - | -
ODSM_EGLTMN_GLCt2pp: Glucuronate transport in via proton symport O-Desmethylepigalantamine Glucuronide, periplasmatic | proton [periplasm] + O-Desmethylepigalantamine Glucuronide [periplasm] -> proton [cytosol] + O-Desmethylepigalantamine Glucuronide [cytosol] | several | - | - | -
ODSM_EGLTMNtepp: beta-glucuronidase reaction product export O-Desmethylepigalantamine, periplasmatic | O-Desmethylepigalantamine [cytosol] -> O-Desmethylepigalantamine [periplasm] | several | - | - | -
ODSM_EGLTMNtex: O-Desmethylepigalantamine diffusion extracellular to periplasm | O-Desmethylepigalantamine [extracellular space] <-> O-Desmethylepigalantamine [periplasm] | several | - | - | -
ODSM_GLTMN_GLCtex: O-Desmethylgalantamine Glucuronide diffusion extracellular to periplasm | O-Desmethylgalantamine Glucuronide [extracellular space] <-> O-Desmethylgalantamine Glucuronide [periplasm] | several | - | - | -
ODSM_GLTMN_GLCt2pp: Glucuronate transport in via proton symport O-Desmethylgalantamine Glucuronide, periplasmatic | proton [periplasm] + O-Desmethylgalantamine Glucuronide [periplasm] -> proton [cytosol] + O-Desmethylgalantamine Glucuronide [cytosol] | several | - | - | -
ODSM_GLTMNtepp: beta-glucuronidase reaction product export O-Desmethylgalantamine, periplasmatic | O-Desmethylgalantamine [cytosol] -> O-Desmethylgalantamine [periplasm] | several | - | - | -
ODSM_GLTMNtex: O-Desmethylgalantamine diffusion extracellular to periplasm | O-Desmethylgalantamine [extracellular space] <-> O-Desmethylgalantamine [periplasm] | several | - | - | -
OH_ETR_GLCtex: Etravarine Monohydroxylated Glucuronide (M7) diffusion extracellular to periplasm | Etravarine Monohydroxylated Glucuronide (M7) [extracellular space] <-> Etravarine Monohydroxylated Glucuronide (M7) [periplasm] | several | - | - | -
OH_ETR_GLCt2pp: Glucuronate transport in via proton symport Etravarine Monohydroxylated Glucuronide (M7), periplasmatic | proton [periplasm] + Etravarine Monohydroxylated Glucuronide (M7) [periplasm] -> proton [cytosol] + Etravarine Monohydroxylated Glucuronide (M7) [cytosol] | several | - | - | -
OH_ETRtepp: beta-glucuronidase reaction product export Etravarine Monohydroxylated (M1  M2  M3), periplasmatic | Etravarine Monohydroxylated (M1, M2, M3) [cytosol] -> Etravarine Monohydroxylated (M1, M2, M3) [periplasm] | several | - | - | -
OH_ETRtex: Etravarine Monohydroxylated (M1, M2, M3) diffusion extracellular to periplasm | Etravarine Monohydroxylated (M1, M2, M3) [extracellular space] <-> Etravarine Monohydroxylated (M1, M2, M3) [periplasm] | several | - | - | -
OH_PBL_GLCtex: Phenobarbital O-Glucuronide diffusion extracellular to periplasm | Phenobarbital O-Glucuronide [extracellular space] <-> Phenobarbital O-Glucuronide [periplasm] | several | - | - | -
OH_PBL_GLCt2pp: Glucuronate transport in via proton symport Phenobarbital O-Glucuronide, periplasmatic | proton [periplasm] + Phenobarbital O-Glucuronide [periplasm] -> proton [cytosol] + Phenobarbital O-Glucuronide [cytosol] | several | - | - | -
OH_PBLtepp: beta-glucuronidase reaction product export P-Hydroxyphenobarbital, periplasmatic | P-Hydroxyphenobarbital [cytosol] -> P-Hydroxyphenobarbital [periplasm] | several | - | - | -
OH_PBLtex: P-Hydroxyphenobarbital diffusion extracellular to periplasm | P-Hydroxyphenobarbital [extracellular space] <-> P-Hydroxyphenobarbital [periplasm] | several | - | - | -
OXAtepp: Oxalate secretion by diffusion, periplasmatic | oxalate(2-) [cytosol] -> oxalate(2-) [periplasm] | several | - | - | -
OXAtex: oxalate(2-) diffusion extracellular to periplasm | oxalate(2-) [extracellular space] <-> oxalate(2-) [periplasm] | several | - | - | -
PACtex: phenylacetate diffusion extracellular to periplasm | phenylacetate [extracellular space] <-> phenylacetate [periplasm] | several | - | - | -
PACt2rpp: phenylacetate transport in via proton symporter, periplasmatic | proton [periplasm] + phenylacetate [periplasm] <-> proton [cytosol] + phenylacetate [cytosol] | several | - | - | -
PBtex: Lead diffusion extracellular to periplasm | Lead [extracellular space] <-> Lead [periplasm] | several | - | - | -
PBtpp: Lead (Pb+2) ABC transporter, periplasmatic | ATP [cytosol] + Water [cytosol] + Lead [cytosol] -> ADP [cytosol] + proton [cytosol] + Lead [periplasm] + hydrogenphosphate [cytosol] | several | - | - | -
PCRESOLtex: p-Cresol diffusion extracellular to periplasm | p-Cresol [extracellular space] <-> p-Cresol [periplasm] | several | - | - | -
PCRESOLt2rpp: p-cresol transport via proton symport, periplasmatic | proton [periplasm] + p-Cresol [periplasm] <-> proton [cytosol] + p-Cresol [cytosol] | several | - | - | -
PHEMEtex: Protoheme diffusion extracellular to periplasm | Protoheme [extracellular space] <-> Protoheme [periplasm] | several | - | - | -
HEMEtipp: Heme transport via ABC system, periplasmatic | ATP [cytosol] + Water [cytosol] + Protoheme [periplasm] -> ADP [cytosol] + proton [cytosol] + Protoheme [cytosol] + hydrogenphosphate [cytosol] | several | - | - | -
PHE_Ltex: L-phenylalanine diffusion extracellular to periplasm | L-phenylalanine [extracellular space] <-> L-phenylalanine [periplasm] | several | - | - | -
PHEt2pp: L-phenylalanine transport via proton symport, periplasmatic | proton [periplasm] + L-phenylalanine [periplasm] -> proton [cytosol] + L-phenylalanine [cytosol] | several | - | - | -
PHEtecpp: Transport of L-Phenylalanine  via Diffusion, periplasmatic | L-phenylalanine [periplasm] <-> L-phenylalanine [cytosol] | several | - | - | -
PHPPA_GLCtex: 3-(3-Hydroxyphenyl)Propionate Glucuronide diffusion extracellular to periplasm | 3-(3-Hydroxyphenyl)Propionate Glucuronide [extracellular space] <-> 3-(3-Hydroxyphenyl)Propionate Glucuronide [periplasm] | several | - | - | -
PHPPA_GLCt2pp: Glucuronate transport in via proton symport 3-(3-Hydroxyphenyl)Propionate Glucuronide, periplasmatic | proton [periplasm] + 3-(3-Hydroxyphenyl)Propionate Glucuronide [periplasm] -> proton [cytosol] + 3-(3-Hydroxyphenyl)Propionate Glucuronide [cytosol] | several | - | - | -
PHPPAtepp: beta-glucuronidase reaction product export 3-(3-hydroxyphenyl)propionate, periplasmatic | p-hydroxyphenylpropionic acid [cytosol] -> p-hydroxyphenylpropionic acid [periplasm] | several | - | - | -
PHPPAtex: p-hydroxyphenylpropionic acid diffusion extracellular to periplasm | p-hydroxyphenylpropionic acid [extracellular space] <-> p-hydroxyphenylpropionic acid [periplasm] | several | - | - | -
PHTN_GLCtex: Phenacetin Glucuronide diffusion extracellular to periplasm | Phenacetin Glucuronide [extracellular space] <-> Phenacetin Glucuronide [periplasm] | several | - | - | -
PHTN_GLCt2pp: Glucuronate transport in via proton symport Phenacetin Glucuronide, periplasmatic | proton [periplasm] + Phenacetin Glucuronide [periplasm] -> proton [cytosol] + Phenacetin Glucuronide [cytosol] | several | - | - | -
PIMEtex: Pimelate diffusion extracellular to periplasm | Pimelate [extracellular space] <-> Pimelate [periplasm] | several | - | - | -
PIMEtrpp: pimelate transport via diffusion, reversible, periplasmatic | Pimelate [periplasm] <-> Pimelate [cytosol] | several | - | - | -
PIabcpp: phosphate transport via ABC system, periplasmatic | ATP [cytosol] + Water [cytosol] + hydrogenphosphate [periplasm] -> ADP [cytosol] + proton [cytosol] + 2 hydrogenphosphate [cytosol] | several | - | - | -
PIt6bipp: PIt6b irreversible, periplasmatic | proton [periplasm] + hydrogenphosphate [periplasm] -> proton [cytosol] + hydrogenphosphate [cytosol] | several | - | - | -
PIt7irpp: PIt7ir, periplasmatic | 3 Sodium [periplasm] + hydrogenphosphate [periplasm] -> 3 Sodium [cytosol] + hydrogenphosphate [cytosol] | several | - | - | -
PItex: hydrogenphosphate diffusion extracellular to periplasm | hydrogenphosphate [extracellular space] <-> hydrogenphosphate [periplasm] | several | - | - | -
PNTO_Rtex: (R)-Pantothenate diffusion extracellular to periplasm | (R)-Pantothenate [extracellular space] <-> (R)-Pantothenate [periplasm] | several | - | - | -
PNTOt4pp: Pantothenate sodium symporter, periplasmatic | Sodium [periplasm] + (R)-Pantothenate [periplasm] -> Sodium [cytosol] + (R)-Pantothenate [cytosol] | several | - | - | -
PPAt2rpp: Propionate transport via proton symport reversible, periplasmatic | proton [cytosol] + Propionate [cytosol] <-> proton [periplasm] + Propionate [periplasm] | several | - | - | -
PPAtex: propionate diffusion extracellular to periplasm | Propionate [extracellular space] <-> Propionate [periplasm] | several | - | - | -
PPItepp: Diphosphate exporter, periplasmatic | Diphosphate [cytosol] -> Diphosphate [periplasm] | several | - | - | -
PPItex: Diphosphate diffusion extracellular to periplasm | Diphosphate [extracellular space] <-> Diphosphate [periplasm] | several | - | - | -
PPPNtex: Phenylpropanoate diffusion extracellular to periplasm | Phenylpropanoate [extracellular space] <-> Phenylpropanoate [periplasm] | several | - | - | -
PPPNt2rpp: 3-phenylpropionate transport via proton symport, reversible, periplasmatic | proton [periplasm] + Phenylpropanoate [periplasm] <-> proton [cytosol] + Phenylpropanoate [cytosol] | several | - | - | -
PROB_GLCtex: Probenecid Acyl Beta-D-Glucuronide diffusion extracellular to periplasm | Probenecid Acyl Beta-D-Glucuronide [extracellular space] <-> Probenecid Acyl Beta-D-Glucuronide [periplasm] | several | - | - | -
PROB_GLCt2pp: Glucuronate transport in via proton symport Probenecid Acyl Beta-D-Glucuronide, periplasmatic | proton [periplasm] + Probenecid Acyl Beta-D-Glucuronide [periplasm] -> proton [cytosol] + Probenecid Acyl Beta-D-Glucuronide [cytosol] | several | - | - | -
PROBtepp: beta-glucuronidase reaction product export Probenecid, periplasmatic | Probenecid [cytosol] -> Probenecid [periplasm] | several | - | - | -
PROBtex: Probenecid diffusion extracellular to periplasm | Probenecid [extracellular space] <-> Probenecid [periplasm] | several | - | - | -
PRONT_GLCtex: Prontosil Glucuronide diffusion extracellular to periplasm | Prontosil Glucuronide [extracellular space] <-> Prontosil Glucuronide [periplasm] | several | - | - | -
PRONT_GLCt2pp: Glucuronate transport in via proton symport Prontosil Glucuronide, periplasmatic | proton [periplasm] + Prontosil Glucuronide [periplasm] -> proton [cytosol] + Prontosil Glucuronide [cytosol] | several | - | - | -
PRONTtepp: beta-glucuronidase reaction product export Prontosil, periplasmatic | Prontosil [cytosol] -> Prontosil [periplasm] | several | - | - | -
PRONTtex: Prontosil diffusion extracellular to periplasm | Prontosil [extracellular space] <-> Prontosil [periplasm] | several | - | - | -
PROPL_GLCtex: Propranolol Glucuronide diffusion extracellular to periplasm | Propranolol Glucuronide [extracellular space] <-> Propranolol Glucuronide [periplasm] | several | - | - | -
PROPL_GLCt2pp: Glucuronate transport in via proton symport Propranolol Glucuronide, periplasmatic | proton [periplasm] + Propranolol Glucuronide [periplasm] -> proton [cytosol] + Propranolol Glucuronide [cytosol] | several | - | - | -
PROPLtepp: beta-glucuronidase reaction product export Propranolol, periplasmatic | Propranolol [cytosol] -> Propranolol [periplasm] | several | - | - | -
PROPLtex: Propranolol diffusion extracellular to periplasm | Propranolol [extracellular space] <-> Propranolol [periplasm] | several | - | - | -
PRO_Ltex: L-proline diffusion extracellular to periplasm | L-proline [extracellular space] <-> L-proline [periplasm] | several | - | - | -
PROPAT4tepp: Transport of Proline via Pat4, periplasmatic | L-proline [periplasm] <-> L-proline [cytosol] | several | - | - | -
PROabcpp: L-proline transport via ABC system, periplasmatic | ATP [cytosol] + Water [cytosol] + L-proline [periplasm] -> ADP [cytosol] + proton [cytosol] + hydrogenphosphate [cytosol] + L-proline [cytosol] | several | - | - | -
PROt2pp: L proline transport in via proton symport, periplasmatic | proton [periplasm] + L-proline [periplasm] -> proton [cytosol] + L-proline [cytosol] | several | - | - | -
PROt4pp: Na+/Proline-L Symporter, periplasmatic | Sodium [periplasm] + L-proline [periplasm] -> Sodium [cytosol] + L-proline [cytosol] | several | - | - | -
PRX_MII_GLCtex: Paroxetine Mii Glucuronide diffusion extracellular to periplasm | Paroxetine Mii Glucuronide [extracellular space] <-> Paroxetine Mii Glucuronide [periplasm] | several | - | - | -
PRX_MII_GLCt2pp: Glucuronate transport in via proton symport Paroxetine Mii Glucuronide, periplasmatic | proton [periplasm] + Paroxetine Mii Glucuronide [periplasm] -> proton [cytosol] + Paroxetine Mii Glucuronide [cytosol] | several | - | - | -
PRX_MIItepp: beta-glucuronidase reaction product export Paroxetine Mii, periplasmatic | Paroxetine Mii [cytosol] -> Paroxetine Mii [periplasm] | several | - | - | -
PRX_MIItex: Paroxetine Mii diffusion extracellular to periplasm | Paroxetine Mii [extracellular space] <-> Paroxetine Mii [periplasm] | several | - | - | -
PRX_MI_GLCtex: Paroxetine Mi Glucuronide diffusion extracellular to periplasm | Paroxetine Mi Glucuronide [extracellular space] <-> Paroxetine Mi Glucuronide [periplasm] | several | - | - | -
PRX_MI_GLCt2pp: Glucuronate transport in via proton symport Paroxetine Mi Glucuronide, periplasmatic | proton [periplasm] + Paroxetine Mi Glucuronide [periplasm] -> proton [cytosol] + Paroxetine Mi Glucuronide [cytosol] | several | - | - | -
PRX_MItepp: beta-glucuronidase reaction product export Paroxetine Mi, periplasmatic | Paroxetine Mi [cytosol] -> Paroxetine Mi [periplasm] | several | - | - | -
PRX_MItex: Paroxetine Mi diffusion extracellular to periplasm | Paroxetine Mi [extracellular space] <-> Paroxetine Mi [periplasm] | several | - | - | -
PTVSTGLUCtex: pitavastatin-glucuronide diffusion extracellular to periplasm | pitavastatin-glucuronide [extracellular space] <-> pitavastatin-glucuronide [periplasm] | several | - | - | -
PTVSTGLUCt2pp: Glucuronate transport in via proton symport pitavastatin-glucuronide, periplasmatic | proton [periplasm] + pitavastatin-glucuronide [periplasm] -> proton [cytosol] + pitavastatin-glucuronide [cytosol] | several | - | - | -
PTVSTtepp: beta-glucuronidase reaction product export pitavastatin, periplasmatic | pitavastatin [cytosol] -> pitavastatin [periplasm] | several | - | - | -
PTVSTtex: pitavastatin diffusion extracellular to periplasm | pitavastatin [extracellular space] <-> pitavastatin [periplasm] | several | - | - | -
PVSGLUCtex: pravastatin glucuronide diffusion extracellular to periplasm | pravastatin glucuronide [extracellular space] <-> pravastatin glucuronide [periplasm] | several | - | - | -
PVSGLUCt2pp: Glucuronate transport in via proton symport pravastatin glucuronide, periplasmatic | proton [periplasm] + pravastatin glucuronide [periplasm] -> proton [cytosol] + pravastatin glucuronide [cytosol] | several | - | - | -
PVStepp: beta-glucuronidase reaction product export pravastatin, periplasmatic | pravastatin [cytosol] -> pravastatin [periplasm] | several | - | - | -
PVStex: pravastatin diffusion extracellular to periplasm | pravastatin [extracellular space] <-> pravastatin [periplasm] | several | - | - | -
PYDAMtex: Pyridoxamine diffusion extracellular to periplasm | Pyridoxamine [extracellular space] <-> Pyridoxamine [periplasm] | several | - | - | -
PYDAMabcpp: Pyridoxamine transport via ECF transporter, periplasmatic | ATP [cytosol] + Water [cytosol] + Pyridoxamine [periplasm] -> ADP [cytosol] + proton [cytosol] + hydrogenphosphate [cytosol] + Pyridoxamine [cytosol] | several | - | - | -
PYDXNtex: Pyridoxine diffusion extracellular to periplasm | Pyridoxine [extracellular space] <-> Pyridoxine [periplasm] | several | - | - | -
PYDXNabcpp: Pyridoxine transport via ECF transporter, periplasmatic | ATP [cytosol] + Water [cytosol] + Pyridoxine [periplasm] -> ADP [cytosol] + proton [cytosol] + hydrogenphosphate [cytosol] + Pyridoxine [cytosol] | several | - | - | -
PYDXtex: Pyridoxal diffusion extracellular to periplasm | Pyridoxal [extracellular space] <-> Pyridoxal [periplasm] | several | - | - | -
PYDXabcpp: Pyridoxal transport via ECF transporter, periplasmatic | ATP [cytosol] + Water [cytosol] + Pyridoxal [periplasm] -> ADP [cytosol] + proton [cytosol] + hydrogenphosphate [cytosol] + Pyridoxal [cytosol] | several | - | - | -
R406_GLCtex: Lactam N-Glucuronide Of R406 diffusion extracellular to periplasm | Lactam N-Glucuronide Of R406 [extracellular space] <-> Lactam N-Glucuronide Of R406 [periplasm] | several | - | - | -
R406_GLCt2pp: Glucuronate transport in via proton symport Lactam N-Glucuronide Of R406, periplasmatic | proton [periplasm] + Lactam N-Glucuronide Of R406 [periplasm] -> proton [cytosol] + Lactam N-Glucuronide Of R406 [cytosol] | several | - | - | -
R406tepp: beta-glucuronidase reaction product export R406, periplasmatic | R406 [cytosol] -> R406 [periplasm] | several | - | - | -
R406tex: R406 diffusion extracellular to periplasm | R406 [extracellular space] <-> R406 [periplasm] | several | - | - | -
R529_GLCtex: Glucuronide R529 diffusion extracellular to periplasm | Glucuronide R529 [extracellular space] <-> Glucuronide R529 [periplasm] | several | - | - | -
R529_GLCt2pp: Glucuronate transport in via proton symport Glucuronide R529, periplasmatic | proton [periplasm] + Glucuronide R529 [periplasm] -> proton [cytosol] + Glucuronide R529 [cytosol] | several | - | - | -
R529tepp: beta-glucuronidase reaction product export R529, periplasmatic | R529 [cytosol] -> R529 [periplasm] | several | - | - | -
R529tex: R529 diffusion extracellular to periplasm | R529 [extracellular space] <-> R529 [periplasm] | several | - | - | -
R788tex: R788 (Fostamatinib) diffusion extracellular to periplasm | R788 (Fostamatinib) [extracellular space] <-> R788 (Fostamatinib) [periplasm] | several | - | - | -
REGFNB_GLCtex: regorafenib-N-?î?Ö-glucuronide diffusion extracellular to periplasm | regorafenib-N-ß-glucuronide [extracellular space] <-> regorafenib-N-ß-glucuronide [periplasm] | several | - | - | -
REGFNB_GLCt2pp: Glucuronate transport in via proton symport regorafenib-glucuronide, periplasmatic | proton [periplasm] + regorafenib-N-ß-glucuronide [periplasm] -> proton [cytosol] + regorafenib-N-ß-glucuronide [cytosol] | several | - | - | -
REGFNBtepp: beta-glucuronidase reaction product export regorafenib, periplasmatic | Regorafenib [cytosol] -> Regorafenib [periplasm] | several | - | - | -
REGFNBtex: Regorafenib diffusion extracellular to periplasm | Regorafenib [extracellular space] <-> Regorafenib [periplasm] | several | - | - | -
REP_GLCtex: Repaglinide Acyl-Beta-D-Glucuronide diffusion extracellular to periplasm | Repaglinide Acyl-Beta-D-Glucuronide [extracellular space] <-> Repaglinide Acyl-Beta-D-Glucuronide [periplasm] | several | - | - | -
REP_GLCt2pp: Glucuronate transport in via proton symport Repaglinide Acyl-Beta-D-Glucuronide, periplasmatic | proton [periplasm] + Repaglinide Acyl-Beta-D-Glucuronide [periplasm] -> proton [cytosol] + Repaglinide Acyl-Beta-D-Glucuronide [cytosol] | several | - | - | -
REPtepp: beta-glucuronidase reaction product export Repaglinide, periplasmatic | Repaglinide [cytosol] -> Repaglinide [periplasm] | several | - | - | -
REPtex: Repaglinide diffusion extracellular to periplasm | Repaglinide [extracellular space] <-> Repaglinide [periplasm] | several | - | - | -
RIBFLVtex: Riboflavin diffusion extracellular to periplasm | Riboflavin [extracellular space] <-> Riboflavin [periplasm] | several | - | - | -
RIBFLVt2rpp: riboflavin transport in via proton symport reversible, periplasmatic | proton [periplasm] + Riboflavin [periplasm] <-> proton [cytosol] + Riboflavin [cytosol] | several | - | - | -
RIB_Dtex: D-ribose diffusion extracellular to periplasm | D-ribose [extracellular space] <-> D-ribose [periplasm] | several | - | - | -
RIBabcpp: D-ribose transport via ABC system, periplasmatic | ATP [cytosol] + Water [cytosol] + D-ribose [periplasm] -> ADP [cytosol] + proton [cytosol] + hydrogenphosphate [cytosol] + D-ribose [cytosol] | several | 3.6.3.17 | - | -
RIBABCtepp: D-ribose transport out via ABC system, periplasmatic | ATP [cytosol] + Water [cytosol] + D-ribose [cytosol] -> ADP [cytosol] + proton [cytosol] + hydrogenphosphate [cytosol] + D-ribose [periplasm] | several | - | - | -
RMNtex: L-Rhamnose diffusion extracellular to periplasm | L-Rhamnose [extracellular space] <-> L-Rhamnose [periplasm] | several | - | - | -
RMNt2pp: L-rhamnose transport via proton symport, periplasmatic | proton [periplasm] + L-Rhamnose [periplasm] <-> proton [cytosol] + L-Rhamnose [cytosol] | several | - | - | -
RPN_104557_CB_GLCtex: SKF 104557 Carbamyl Glucuronide diffusion extracellular to periplasm | SKF 104557 Carbamyl Glucuronide [extracellular space] <-> SKF 104557 Carbamyl Glucuronide [periplasm] | several | - | - | -
RPN_104557_CB_GLCt2pp: Glucuronate transport in via proton symport SKF 104557 Carbamyl Glucuronide, periplasmatic | proton [periplasm] + SKF 104557 Carbamyl Glucuronide [periplasm] -> proton [cytosol] + SKF 104557 Carbamyl Glucuronide [cytosol] | several | - | - | -
RPN_104557tepp: beta-glucuronidase reaction product export SKF 104557  (N-Despropyl Ropinirole), periplasmatic | SKF 104557 (N-Despropyl Ropinirole) [cytosol] -> SKF 104557 (N-Despropyl Ropinirole) [periplasm] | several | - | - | -
RPN_104557tex: SKF 104557  (N-Despropyl Ropinirole) diffusion extracellular to periplasm | SKF 104557 (N-Despropyl Ropinirole) [extracellular space] <-> SKF 104557 (N-Despropyl Ropinirole) [periplasm] | several | - | - | -
RPN_96990_GLCtex: SKF 96990 Glucuronide diffusion extracellular to periplasm | SKF 96990 Glucuronide [extracellular space] <-> SKF 96990 Glucuronide [periplasm] | several | - | - | -
RPN_96990_GLCt2pp: Glucuronate transport in via proton symport SKF 96990 Glucuronide, periplasmatic | proton [periplasm] + SKF 96990 Glucuronide [periplasm] -> proton [cytosol] + SKF 96990 Glucuronide [cytosol] | several | - | - | -
RPN_96990tepp: beta-glucuronidase reaction product export SKF 96990, periplasmatic | SKF 96990 [cytosol] -> SKF 96990 [periplasm] | several | - | - | -
RPN_96990tex: SKF 96990 diffusion extracellular to periplasm | SKF 96990 [extracellular space] <-> SKF 96990 [periplasm] | several | - | - | -
RPN_OH_GLCtex: SKF 89124 Glucuronide diffusion extracellular to periplasm | SKF 89124 Glucuronide [extracellular space] <-> SKF 89124 Glucuronide [periplasm] | several | - | - | -
RPN_OH_GLCt2pp: Glucuronate transport in via proton symport SKF 89124 Glucuronide, periplasmatic | proton [periplasm] + SKF 89124 Glucuronide [periplasm] -> proton [cytosol] + SKF 89124 Glucuronide [cytosol] | several | - | - | -
RPN_OHtepp: beta-glucuronidase reaction product export Hydroxy Ropinirole, periplasmatic | Hydroxy Ropinirole [cytosol] -> Hydroxy Ropinirole [periplasm] | several | - | - | -
RPN_OHtex: Hydroxy Ropinirole diffusion extracellular to periplasm | Hydroxy Ropinirole [extracellular space] <-> Hydroxy Ropinirole [periplasm] | several | - | - | -
RSVGLUCtex: rosuvastatin-glucuronide diffusion extracellular to periplasm | rosuvastatin-glucuronide [extracellular space] <-> rosuvastatin-glucuronide [periplasm] | several | - | - | -
RSVGLUCt2pp: Glucuronate transport in via proton symport rosuvastatin-glucuronide, periplasmatic | proton [periplasm] + rosuvastatin-glucuronide [periplasm] -> proton [cytosol] + rosuvastatin-glucuronide [cytosol] | several | - | - | -
RSVtepp: beta-glucuronidase reaction product export rosuvastatin, periplasmatic | rosuvastatin [cytosol] -> rosuvastatin [periplasm] | several | - | - | -
RSVtex: rosuvastatin diffusion extracellular to periplasm | rosuvastatin [extracellular space] <-> rosuvastatin [periplasm] | several | - | - | -
R_6OH_WARF_GLCtex: R-6-Hydroxywarfarin Glucuronate diffusion extracellular to periplasm | R-6-Hydroxywarfarin Glucuronate [extracellular space] <-> R-6-Hydroxywarfarin Glucuronate [periplasm] | several | - | - | -
R_6OH_WARF_GLCt2pp: Glucuronate transport in via proton symport R-6-Hydroxywarfarin Glucuronate, periplasmatic | R-6-Hydroxywarfarin Glucuronate [periplasm] + proton [periplasm] -> R-6-Hydroxywarfarin Glucuronate [cytosol] + proton [cytosol] | several | - | - | -
R_6OH_WARFtepp: beta-glucuronidase reaction product export R-6-Hydroxywarfarin, periplasmatic | R-6-Hydroxywarfarin [cytosol] -> R-6-Hydroxywarfarin [periplasm] | several | - | - | -
R_6OH_WARFtex: R-6-Hydroxywarfarin diffusion extracellular to periplasm | R-6-Hydroxywarfarin [extracellular space] <-> R-6-Hydroxywarfarin [periplasm] | several | - | - | -
R_7OH_WARF_GLCtex: R-7-Hydroxy Warfarin Glucuronate diffusion extracellular to periplasm | R-7-Hydroxy Warfarin Glucuronate [extracellular space] <-> R-7-Hydroxy Warfarin Glucuronate [periplasm] | several | - | - | -
R_7OH_WARF_GLCt2pp: Glucuronate transport in via proton symport R-7-Hydroxy Warfarin Glucuronate, periplasmatic | R-7-Hydroxy Warfarin Glucuronate [periplasm] + proton [periplasm] -> R-7-Hydroxy Warfarin Glucuronate [cytosol] + proton [cytosol] | several | - | - | -
R_7OH_WARFtepp: beta-glucuronidase reaction product export R-7-Hydroxywarfarin, periplasmatic | R-7-Hydroxywarfarin [cytosol] -> R-7-Hydroxywarfarin [periplasm] | several | - | - | -
R_7OH_WARFtex: R-7-Hydroxywarfarin diffusion extracellular to periplasm | R-7-Hydroxywarfarin [extracellular space] <-> R-7-Hydroxywarfarin [periplasm] | several | - | - | -
R_8OH_WARF_GLCtex: R-8-Hydroxywarfarin Glucuronate diffusion extracellular to periplasm | R-8-Hydroxywarfarin Glucuronate [extracellular space] <-> R-8-Hydroxywarfarin Glucuronate [periplasm] | several | - | - | -
R_8OH_WARF_GLCt2pp: Glucuronate transport in via proton symport R-8-Hydroxywarfarin Glucuronate, periplasmatic | R-8-Hydroxywarfarin Glucuronate [periplasm] + proton [periplasm] -> R-8-Hydroxywarfarin Glucuronate [cytosol] + proton [cytosol] | several | - | - | -
R_8OH_WARFtepp: beta-glucuronidase reaction product export R-8-Hydroxywarfarin, periplasmatic | R-8-Hydroxywarfarin [cytosol] -> R-8-Hydroxywarfarin [periplasm] | several | - | - | -
R_8OH_WARFtex: R-8-Hydroxywarfarin diffusion extracellular to periplasm | R-8-Hydroxywarfarin [extracellular space] <-> R-8-Hydroxywarfarin [periplasm] | several | - | - | -
SALCNtex: Salicin diffusion extracellular to periplasm | Salicin [extracellular space] <-> Salicin [periplasm] | several | - | - | -
SALCptspp: salicin transport via PEP:Pyr PTS, periplasmatic | Phosphoenolpyruvate [cytosol] + Salicin [periplasm] -> Pyruvate [cytosol] + Salicin 6-phosphate [cytosol] | several | - | - | -
SBT_Dtex: D-glucitol diffusion extracellular to periplasm | D-glucitol [extracellular space] <-> D-glucitol [periplasm] | several | - | - | -
SBTptspp: D sorbitol transport via PEPPyr PTS, periplasmatic | Phosphoenolpyruvate [cytosol] + D-glucitol [periplasm] -> Pyruvate [cytosol] + D-Sorbitol 6-phosphate [cytosol] | several | - | - | -
SB_611855tepp: beta-glucuronidase reaction product export Sb-611855 (Intermediate Of M3), periplasmatic | Sb-611855 (Intermediate Of M3) [cytosol] -> Sb-611855 (Intermediate Of M3) [periplasm] | several | - | - | -
SB_611855tex: Sb-611855 (Intermediate Of M3) diffusion extracellular to periplasm | Sb-611855 (Intermediate Of M3) [extracellular space] <-> Sb-611855 (Intermediate Of M3) [periplasm] | several | - | - | -
SB_Ytepp: beta-glucuronidase reaction product export Sb_Y (Intermediate Of M4), periplasmatic | Sb_Y (Intermediate Of M4) [cytosol] -> Sb_Y (Intermediate Of M4) [periplasm] | several | - | - | -
SB_Ytex: Sb_Y (Intermediate Of M4) diffusion extracellular to periplasm | Sb_Y (Intermediate Of M4) [extracellular space] <-> Sb_Y (Intermediate Of M4) [periplasm] | several | - | - | -